4-sulfocatechol degradation in Stanieria cyanosphaera
Subsystem of Stanieria-Cyanosphaera (paromita98/RECONSTRUCTION-OF-GENOME-SCALE-METABOLIC-MODEL), a genome-scale metabolic model of Stanieria cyanosphaera. It holds 3 reactions and 2 genes.

reaction | equation | compartment | EC | gene rule | PMID
3-oxoadipate:NAD+ oxidoreductase | H+ + NADH + Maleylacetate → NAD + 3-Oxoadipate | cytosol | 1.3.1.32 | NC_019748_1_2866264_2867790 or NC_019748_1_561529_562899 | -
3-oxoadipate:NADP+ oxidoreductase | H+ + NADPH + Maleylacetate → NADP + 3-Oxoadipate | cytosol | 1.3.1.32 | NC_019748_1_2866264_2867790 or NC_019748_1_561529_562899 | -
maleylacetate reductase | H+ + NADH + 5-Methylmaleylacetate → NAD + 2-Methyl-3-oxoadipate | cytosol | 1.3.1.32 | NC_019748_1_2866264_2867790 or NC_019748_1_561529_562899 | -